# Cardiolipin Biosynthesis CL(16:0/18:1(11Z)/16:0/22:5(4Z,7Z,10Z,13Z,16Z)) (SMP0092622, PW093643)

Organism: Rattus norvegicus
Category: Metabolic

## Description
Cardiolipin (CL) is an important component of the inner mitochondrial membrane where it constitutes about 20% of the total lipid composition. It is essential for the optimal function of numerous enzymes that are involved in mitochondrial energy metabolism (Wikipedia). Cardiolipin biosynthesis occurs mainly in the mitochondria, but there also exists an alternative synthesis route for CDP-diacylglycerol that takes place in the endoplasmic reticulum. This second route may supplement this pathway. All membrane-localized enzymes are coloured dark green in the image. First, dihydroxyacetone phosphate (or glycerone phosphate) from glycolysis is used by the cytosolic enzyme glycerol-3-phosphate dehydrogenase [NAD(+)] to synthesize sn-glycerol 3-phosphate. Second, the mitochondrial outer membrane enzyme glycerol-3-phosphate acyltransferase esterifies an acyl-group to the sn-1 position of sn-glycerol 3-phosphate to form 1-acyl-sn-glycerol 3-phosphate (lysophosphatidic acid or LPA). Third, the enzyme 1-acyl-sn-glycerol-3-phosphate acyltransferase converts LPA into phosphatidic acid (PA or 1,2-diacyl-sn-glycerol 3-phosphate) by esterifying an acyl-group to the sn-2 position of the glycerol backbone. PA is then transferred to the inner mitochondrial membrane to continue cardiolipin synthesis. Fourth, magnesium-dependent phosphatidate cytidylyltransferase catalyzes the conversion of PA into CDP-diacylglycerol. Fifth, CDP-diacylglycerol--glycerol-3-phosphate 3-phosphatidyltransferase synthesizes phosphatidylglycerophosphate (PGP). Sixth, phosphatidylglycerophosphatase and protein-tyrosine phosphatase dephosphorylates PGP to form phosphatidylglycerol (PG). Last, cardiolipin synthase catalyzes the synthesis of cardiolipin by transferring a phosphatidyl group from a second CDP-diacylglycerol to PG. It requires a divalent metal cation cofactor.

## Reactions and transport
1. NADH + Dihydroxyacetone phosphate + Hydrogen Ion => NAD + Glycerol 3-phosphate; catalyst: Glycerol-3-phosphate dehydrogenase [NAD(+)], cytoplasmic (Gpd1l)
2. Palmityl-CoA + Glycerol 3-phosphate => Coenzyme A + LPA(16:0/0:0); catalyst: Glycerol-3-phosphate acyltransferase 2, mitochondrial (Gpat2)
3. LPA(16:0/0:0) + cis-Vaccenoyl-CoA => Coenzyme A + PA(16:0/18:1(11Z)); catalyst: 1-acylglycerol-3-phosphate O-acyltransferase 1
4. Transport: PA(16:0/18:1(11Z)) [Mitochondrial Outer Membrane] => PA(16:0/18:1(11Z)) [Mitochondrial Inner Membrane]
5. Cytidine triphosphate + PA(16:0/18:1(11Z)) => CDP-DG(16:0/18:1(11Z)) + Pyrophosphate; catalyst: Phosphatidate cytidylyltransferase (Cds2); EC 2.7.7.41
6. CDP-DG(16:0/18:1(11Z)) + Glycerol 3-phosphate => Cytidine monophosphate + PGP(16:0/18:1(11Z)); catalyst: CDP-diacylglycerol--glycerol-3-phosphate 3-phosphatidyltransferase (Pgs1); EC 2.7.8.5
7. Water + PGP(16:0/18:1(11Z)) => PG(16:0/18:1(11Z)) + Phosphate; catalyst: Phosphatidylglycerophosphatase and protein-tyrosine phosphatase 1 (Ptpmt1)
8. CDP-DG(16:0/22:5(4Z,7Z,10Z,13Z,16Z)) + PG(16:0/18:1(11Z)) => Cytidine monophosphate + CL(16:0/18:1(11Z)/16:0/22:5(4Z,7Z,10Z,13Z,16Z)); catalyst: Cardiolipin synthase (CMP-forming) (Crls1)

## Linked pathways
Glycolysis via Dihydroxyacetone phosphate

## Proteins
Phosphatidate cytidylyltransferase (Cds2, G3V8W2); Phosphatidylglycerophosphatase and protein-tyrosine phosphatase 1 (Ptpmt1, G3V7B6); CDP-diacylglycerol--glycerol-3-phosphate 3-phosphatidyltransferase (Pgs1, D4A5W8); Cardiolipin synthase (CMP-forming) (Crls1, Q5U2V5); Glycerol-3-phosphate dehydrogenase [NAD(+)] (Gpd1l, D3ZAP9); Glycerol-3-phosphate acyltransferase 2, mitochondrial (Gpat2, D3ZI76); 1-acylglycerol-3-phosphate O-acyltransferase 1

## Metabolites
CDP-DG(16:0/18:1(11Z)); CDP-DG(16:0/22:5(4Z,7Z,10Z,13Z,16Z)); CL(16:0/18:1(11Z)/16:0/22:5(4Z,7Z,10Z,13Z,16Z)); Coenzyme A; Cytidine monophosphate; Cytidine triphosphate; Dihydroxyacetone phosphate; Glycerol 3-phosphate; Hydrogen Ion; LPA(16:0/0:0); NAD; NADH; PA(16:0/18:1(11Z)); PG(16:0/18:1(11Z)); PGP(16:0/18:1(11Z)); Palmityl-CoA; Phosphate; Pyrophosphate; Water; cis-Vaccenoyl-CoA